A KEGG organism pathway
Organism: Lactococcus lactis subsp. lactis CV56 (Prokaryotes > Bacteria > Bacilli > Lactococcus)
Derived from the reference map by orthology, which does not show that the pathway is active here.

[Reaction sequence 1]
1) L-Glutamine => Carbamoyl phosphate. 2 ATP + L-Glutamine + HCO3- + H2O <=> 2 ADP + Orthophosphate + L-Glutamate + Carbamoyl phosphate (R00575, EC 6.3.5.5). Catalysed by carbamoyl-phosphate synthase large subunit: carB (CVCAS_1326); carbamoyl-phosphate synthase small subunit: carA (CVCAS_1509).
2) Carbamoyl phosphate => N-Carbamoyl-L-aspartate. Carbamoyl phosphate + L-Aspartate <=> Orthophosphate + N-Carbamoyl-L-aspartate (R01397, EC 2.1.3.2). Catalysed by aspartate carbamoyltransferase catalytic subunit: pyrB (CVCAS_1510).
3) N-Carbamoyl-L-aspartate <=> (S)-Dihydroorotate. (S)-Dihydroorotate + H2O <=> N-Carbamoyl-L-aspartate (R01993, EC 3.5.2.3). Catalysed by dihydroorotase: pyrC (CVCAS_1041).
4) (S)-Dihydroorotate <=> Orotate. (S)-Dihydroorotate + Fumarate <=> Orotate + Succinate (R01867, EC 1.3.98.1). Catalysed by dihydroorotate dehydrogenase (fumarate): pydA (CVCAS_1457). Alternatively: (S)-Dihydroorotate + NAD+ <=> Orotate + H+ + NADH (R01869, EC 1.3.1.14). Catalysed by dihydroorotate dehydrogenase electron transfer subunit: pyrZ (CVCAS_1314); dihydroorotate dehydrogenase (NAD+) catalytic subunit: pyrD (CVCAS_1313).
5) Orotate + 5-Phospho-alpha-D-ribose 1-diphosphate <=> Orotidine 5'-phosphate. Orotidine 5'-phosphate + Diphosphate <=> Orotate + 5-Phospho-alpha-D-ribose 1-diphosphate (R01870, EC 2.4.2.10). Catalysed by orotate phosphoribosyltransferase: pyrE (CVCAS_1039).
6) Orotidine 5'-phosphate => UMP. Orotidine 5'-phosphate <=> UMP + CO2 (R00965, EC 4.1.1.23). Catalysed by orotidine-5'-phosphate decarboxylase: pyrF (CVCAS_1312).

[Reaction sequence 2 (genes listed for only part of it)]
1) UDP => dUDP. dUDP + Thioredoxin disulfide + H2O <=> Thioredoxin + UDP (R02018, EC 1.17.4.1). Catalysed by ribonucleoside-diphosphate reductase alpha chain: nrdE (CVCAS_0941); ribonucleoside-diphosphate reductase beta chain: nrdF (CVCAS_0940).
2) dUDP <=> dUTP. Reaction R02331. No gene is listed for this step.
3) dUTP => dUMP. dUTP + H2O <=> dUMP + Diphosphate (R02100, EC 3.6.1.23). Catalysed by dUTP diphosphatase: dut (CVCAS_0156), CVCAS_0997, pi221 (CVCAS_1861), CVCAS_2138.
4) dUMP => dTMP. dUMP + 5,10-Methylenetetrahydrofolate <=> Dihydrofolate + dTMP (R02101, EC 2.1.1.45). Catalysed by thymidylate synthase: thyA (CVCAS_1447).
5) dTMP => dTDP. ATP + dTMP <=> ADP + dTDP (R02094, EC 2.7.4.9). Catalysed by dTMP kinase: tmk (CVCAS_0381).
6) dTDP <=> dTTP. Reaction R02093. No gene is listed for this step.

[Reaction sequence 3 (genes listed for only part of it)]
1) UMP <=> UDP. ATP + UMP <=> ADP + UDP (R00158, EC 2.7.4.22). Catalysed by uridylate kinase: pyrH (CVCAS_1998).
2) UDP <=> UTP. Reaction R00156. No gene is listed for this step.
3) UTP => CTP. ATP + UTP + Ammonia <=> ADP + Orthophosphate + CTP (R00571, EC 6.3.4.2). Catalysed by CTP synthase: pyrG (CVCAS_0425). Alternatively: ATP + UTP + L-Glutamine + H2O <=> ADP + Orthophosphate + CTP + L-Glutamate (R00573, EC 6.3.4.2). Catalysed by CTP synthase: pyrG.
4) CTP <=> CDP. Reaction R00570. No gene is listed for this step.

[Further reactions]
- Uracil => UMP. UMP + Diphosphate <=> Uracil + 5-Phospho-alpha-D-ribose 1-diphosphate (R00966, EC 2.4.2.9). Catalysed by uracil phosphoribosyltransferase: upp (CVCAS_1914); pyrimidine operon attenuation protein / uracil phosphoribosyltransferase: pyrR (CVCAS_1512).
- UMP => Uridine. UMP + H2O <=> Uridine + Orthophosphate (R00963, EC 3.1.3.5). Catalysed by 5'-nucleotidase: nucA (CVCAS_1067).
- Uridine => UMP. ATP + Uridine <=> ADP + UMP (R00964, EC 2.7.1.48). Catalysed by uridine kinase: udk (CVCAS_1569).
- Uridine => UMP. UTP + Uridine <=> UDP + UMP (R00967). Catalysed by uridine kinase: udk.
- Uridine => UMP. GTP + Uridine <=> GDP + UMP (R00968, EC 2.7.1.48). Catalysed by uridine kinase: udk.
- Uridine => UMP. ITP + Uridine <=> IDP + UMP (R00970). Catalysed by uridine kinase: udk.
- Uridine <=> Uracil. Uridine + Orthophosphate <=> Uracil + alpha-D-Ribose 1-phosphate (R01876, EC 2.4.2.2, 2.4.2.3). Catalysed by pyrimidine-nucleoside phosphorylase: pdp (CVCAS_1351); uridine phosphorylase: udp (CVCAS_0798).
- Uridine => UMP. dGTP + Uridine <=> dGDP + UMP (R01880). Catalysed by uridine kinase: udk.
- Uridine => UMP. dTTP + Uridine <=> dTDP + UMP (R02097). Catalysed by uridine kinase: udk.
- Uridine => UMP. dCTP + Uridine <=> dCDP + UMP (R02327). Catalysed by uridine kinase: udk.
- Uridine => UMP. dUTP + Uridine <=> dUDP + UMP (R02332). Catalysed by uridine kinase: udk.
- dUMP => dUDP. ATP + dUMP <=> ADP + dUDP (R02098, EC 2.7.4.9). Catalysed by dTMP kinase: tmk.
- dUMP => Deoxyuridine. dUMP + H2O <=> Deoxyuridine + Orthophosphate (R02102, EC 3.1.3.5). Catalysed by 5'-nucleotidase: nucA.
- Deoxyuridine => dUMP. ATP + Deoxyuridine <=> ADP + dUMP (R02099, EC 2.7.1.21). Catalysed by thymidine kinase: yfiG (CVCAS_0503).
- Deoxyuridine <=> Uracil. Deoxyuridine + Orthophosphate <=> Uracil + 2-Deoxy-D-ribose 1-phosphate (R02484, EC 2.4.2.2, 2.4.2.3). Catalysed by pyrimidine-nucleoside phosphorylase: pdp; uridine phosphorylase: udp.
- dTMP => Thymidine. dTMP + H2O <=> Thymidine + Orthophosphate (R01569, EC 3.1.3.5). Catalysed by 5'-nucleotidase: nucA.
- Thymidine => dTMP. ATP + Thymidine <=> ADP + dTMP (R01567, EC 2.7.1.21). Catalysed by thymidine kinase: yfiG.
- Thymidine <=> Thymine + 2-Deoxy-D-ribose 1-phosphate. Thymidine + Orthophosphate <=> Thymine + 2-Deoxy-D-ribose 1-phosphate (R01570, EC 2.4.2.2). Catalysed by pyrimidine-nucleoside phosphorylase: pdp.
- UTP => dUTP. UTP + Formate <=> dUTP + CO2 + H2O (R11635, EC 1.1.98.6). Catalysed by ribonucleoside-triphosphate reductase (formate): nrdD (CVCAS_0255).
- Cytosine <=> Cytidine. Cytidine + Orthophosphate <=> Cytosine + alpha-D-Ribose 1-phosphate (R02296, EC 2.4.2.2). Catalysed by pyrimidine-nucleoside phosphorylase: pdp.
- Cytidine => CMP. ATP + Cytidine <=> ADP + CMP (R00513, EC 2.7.1.48). Catalysed by uridine kinase: udk.
- CMP => Cytidine. CMP + H2O <=> Cytidine + Orthophosphate (R00511, EC 3.1.3.5). Catalysed by 5'-nucleotidase: nucA.
- Cytidine => CMP. UTP + Cytidine <=> UDP + CMP (R00516). Catalysed by uridine kinase: udk.
- CMP <=> CDP. ATP + CMP <=> ADP + CDP (R00512, EC 2.7.4.25). Catalysed by CMP/dCMP kinase: cmk (CVCAS_1612).
- CDP => dCDP. dCDP + Thioredoxin disulfide + H2O <=> Thioredoxin + CDP (R02024, EC 1.17.4.1). Catalysed by ribonucleoside-diphosphate reductase alpha chain: nrdE; ribonucleoside-diphosphate reductase beta chain: nrdF.
- dCMP => dUMP. dCMP + H2O <=> dUMP + Ammonia (R01663, EC 3.5.4.12). Catalysed by dCMP deaminase: dcdA (CVCAS_1112).
- dCMP => Deoxycytidine. dCMP + H2O <=> Deoxycytidine + Orthophosphate (R01664, EC 3.1.3.5). Catalysed by 5'-nucleotidase: nucA.
- dCMP <=> dCDP. ATP + dCMP <=> ADP + dCDP (R01665, EC 2.7.4.25). Catalysed by CMP/dCMP kinase: cmk.
- Deoxycytidine => Deoxyuridine. Deoxycytidine + H2O <=> Deoxyuridine + Ammonia (R02485, EC 3.5.4.5). Catalysed by cytidine deaminase: cdd (CVCAS_1348).
- Cytidine => CMP. GTP + Cytidine <=> GDP + CMP (R00517, EC 2.7.1.48). Catalysed by uridine kinase: udk.
- Cytidine => CMP. dATP + Cytidine <=> dADP + CMP (R01548). Catalysed by uridine kinase: udk.
- Cytidine => Uridine. Cytidine + H2O <=> Uridine + Ammonia (R01878, EC 3.5.4.5). Catalysed by cytidine deaminase: cdd.
- Cytidine => CMP. dGTP + Cytidine <=> dGDP + CMP (R02091). Catalysed by uridine kinase: udk.
- Cytidine => CMP. dCTP + Cytidine <=> dCDP + CMP (R02371). Catalysed by uridine kinase: udk.
- Cytidine => CMP. dUTP + Cytidine <=> dUDP + CMP (R02372). Catalysed by uridine kinase: udk.
- CTP => dCTP. CTP + Formate <=> dCTP + CO2 + H2O (R11636, EC 1.1.98.6). Catalysed by ribonucleoside-triphosphate reductase (formate): nrdD.
- 2',3'-Cyclic UMP => 3'-UMP. 2',3'-Cyclic UMP + H2O <=> 3'-UMP (R03538, EC 3.1.4.16). Catalysed by 2',3'-cyclic-nucleotide 2'-phosphodiesterase / 3'-nucleotidase: ycjM (CVCAS_0287).
- 3'-UMP => Uridine. 3'-UMP + H2O <=> Uridine + Orthophosphate (R01877, EC 3.1.3.6). Catalysed by 2',3'-cyclic-nucleotide 2'-phosphodiesterase / 3'-nucleotidase: ycjM.
- 2',3'-Cyclic CMP => 3'-CMP. 2',3'-Cyclic CMP + H2O <=> 3'-CMP (R03929, EC 3.1.4.16). Catalysed by 2',3'-cyclic-nucleotide 2'-phosphodiesterase / 3'-nucleotidase: ycjM.
- 3'-CMP => Cytidine. 3'-CMP + H2O <=> Cytidine + Orthophosphate (R02370, EC 3.1.3.6). Catalysed by 2',3'-cyclic-nucleotide 2'-phosphodiesterase / 3'-nucleotidase: ycjM.

This pathway is Pyrimidine metabolism - Lactococcus lactis subsp. lactis CV56.
KEGG pathway llt00240
Class: Metabolism > Nucleotide metabolism
